One subsystem of 2014_06_23_model (marichards/methanococcus), a genome-scale metabolic model of an organism or community that the file does not name: 3 reactions and 3 genes.
The model file names no subsystems; reactions are grouped by the subsystem or pathway that their identifiers have in BiGG, VMH, KEGG or MetaCyc, so a group may be only a fragment of its pathway.

reaction | equation | compartment | EC | gene rule | PMID
O-Phospho-4-hydroxy-L-threonine phospho-lyase (adding water) | H2O + 4-Phosphonooxy-threonine → H + Phosphate + 4-Hydroxy-L-threonine | cytosol | 4.2.3.1 | mmp0135 | -
rxn05144 | L-Glutamine + Glyceraldehyde3-phosphate + D-Ribulose5-phosphate → 2 H + 3 H2O + Phosphate + L-Glutamate + Pyridoxal_phosphate | cytosol | - | mmp103 or mmp1656 | -
rxn05116 | H + 2-Amino-3-oxo-4-phosphonooxybutyrate → CO2 + 3-Amino-2-oxopropyl_phosphate | cytosol | - | - | -

Subsystem: Vitamin B6 metabolism